CDP-6-deoxy-D-gulose biosynthesis in Faecalibacterium taiwanense
Subsystem of faecalibacterium_taiwanense (brovolia/bacmodel), a genome-scale metabolic model of Faecalibacterium taiwanense. It holds 5 reactions and 2 genes.

reaction | equation | compartment | EC | gene rule | PMID
alpha-D-Glucose 1-phosphate 1,6-phosphomutase | Glucose-1-phosphate <-> D-glucose-6-phosphate | cytosol | 5.4.2.2 | scaffold2_size492260_259 | -
D-Ribose 1,5-phosphomutase | Ribose 1-phosphate <-> ribose-5-phosphate | cytosol | 5.4.2.7 | scaffold2_size492260_242 or scaffold2_size492260_259 | -
alpha-D-Hexose 1-phosphate 1,6-phosphomutase | alpha-D-Hexose 1-phosphate <-> alpha-D-Hexose 6-phosphate | cytosol | 5.4.2.2 | scaffold2_size492260_259 | -
alpha-D-glucose 1,6-phosphomutase | Glucose-1-phosphate <-> beta-D-Glucose 6-phosphate | cytosol | 5.4.2.2 | scaffold2_size492260_259 | -
D-Ribose 1,5-phosphomutase | Ribose 1-phosphate <-> alpha-D-Ribose 5-phosphate | cytosol | 5.4.2.7 | scaffold2_size492260_242 or scaffold2_size492260_259 | -